GCA_013009555.1 (dienerlab/2026_strain_course): D-galactarate degradation II
Organism: an organism or community that the file does not name
3 reactions and 2 genes.

1. galactarate hydro-lyase (5-dehydro-4-deoxy-D-glucarate-forming) (rxn03887_c0), EC 4.2.1.42
   D-Mucic acid => H2O + 5-Dehydro-4-deoxy-D-glucarate  (cytosol)
   Genes: CP046176_1_2099

2. 5-Dehydro-4-deoxy-D-glucarate hydro-lyase (decarboxylating) (rxn01634_c0), EC 4.2.1.41
   H+ + 5-Dehydro-4-deoxy-D-glucarate => CO2 + H2O + 2,5-Dioxopentanoate  (cytosol)

3. 2,5-dioxopentanoate:NADP+ 5-oxidoreductase (rxn00196_c0), EC 1.2.1.3
   H2O + NADP + 2,5-Dioxopentanoate <=> 2 H+ + NADPH + 2-Oxoglutarate  (cytosol)
   Genes: CP046176_1_517

Genes: CP046176_1_517, CP046176_1_2099